One subsystem of HS_578T (SysBioChalmers/EnzymeConstrained_humanModels), a genome-scale metabolic model of Homo sapiens: 7 reactions and 7 genes.

1. HMR_3028, EC 2.3.1.21
   CoA + malonyl-carnitin ⇌ L-carnitine + malonyl-CoA  (peroxisome)
   Genes: CPT1A or CPT1C or CPT1B
   Evidence: PMID 1735445, 1988962, 2355017, 6361812, 7892212

2. HMR_3029
   L-carnitine [cytosol] + O-acetylcarnitine [peroxisome] ⇌ L-carnitine [peroxisome] + O-acetylcarnitine [cytosol]
   Genes: CRAT
   Evidence: PMID 14598172, 1735445, 18406340, 1988962, 2351134, 2355017, 6361812, 7892212, 8132483

3. HMR_3030, EC 2.3.1.7
   CoA + O-acetylcarnitine ⇌ acetyl-CoA + L-carnitine  (peroxisome)
   Genes: CRAT
   Evidence: PMID 2351134, 12562770, 14598172, 6361812, 8132483

4. HMR_3033
   L-carnitine [cytosol] + L-octanoylcarnitine [peroxisome] ⇌ L-carnitine [peroxisome] + L-octanoylcarnitine [cytosol]
   Genes: SLC25A20 or SLC25A29
   Evidence: PMID 14598172, 18406340, 6361812, 8132483, 1735445, 1988962, 2351134, 2355017, 7892212

5. HMR_3034, EC 2.3.1.137
   CoA + L-octanoylcarnitine ⇌ L-carnitine + octanoyl-CoA  (peroxisome)
   Genes: CROT
   Evidence: PMID 1735445, 1988962, 2355017, 6361812, 7892212

6. HMR_3035
   L-carnitine [cytosol] + O-propanoylcarnitine [peroxisome] ⇌ L-carnitine [peroxisome] + O-propanoylcarnitine [cytosol]
   Genes: SLC25A20 or SLC25A29

7. HMR_3037, EC 2.3.1.137
   CoA + O-propanoylcarnitine ⇌ L-carnitine + propanoyl-CoA  (peroxisome)
   Genes: CRAT
   Evidence: PMID 2351134, 12562770

Subsystem: Carnitine shuttle (peroxisomal)